One subsystem of m_model (jdtibochab/coralme-models), a genome-scale metabolic model of an organism or community that the file does not name: 10 reactions and 24 genes.

1. allantoinase, EC 3.5.2.5
   Allantoin + H2O → Allantoate + H+  (cytosol)
   Genes: CLJU_c15340 or CLJU_c15330

2. ammonia reversible transport
   Ammonium [extracellular space] ⇌ Ammonium [cytosol]
   Genes: (CLJU_c42660 and CLJU_c42670) or CLJU_c04040

3. nitrite transport in via proton symport, reversible
   H+ [extracellular space] + Nitrite [extracellular space] ⇌ H+ [cytosol] + Nitrite [cytosol]
   Genes: CLJU_c23740

4. nitrite Reductase (hydroxylamine forming)
   2 ferredoxin (reduced form 4:2) + 5 H+ + Nitrite → 2 ferredoxin (oxidized form 4:2) + H2O + Hydroxylamine  (cytosol)
   Genes: CLJU_c23750 and CLJU_c23760 and CLJU_c23770

5. carbon monoxide dehydrogenase / acetyl-CoA synthase 2
   Carbon monoxide + ferredoxin (oxidized form 4:2) + H2O → CO2 + ferredoxin (reduced form 4:2) + 2 H+  (cytosol)
   Genes: CLJU_c09090 and CLJU_c09100 and CLJU_c09110

6. Ferredoxin : nadp reductase
   ferredoxin (reduced form 4:2) + H+ + NADH + 2 NADP+ ⇌ ferredoxin (oxidized form 4:2) + NAD+ + 2 NADPH  (cytosol)
   Genes: CLJU_c37240

7. nitrogenase
   16 ATP + 4 ferredoxin (reduced form 4:2) + 16 H2O + nitrogen → 16 ADP + 4 ferredoxin (oxidized form 4:2) + H2 + 6 H+ + 2 Ammonium + 16 Phosphate  (cytosol)
   Genes: (CLJU_c23520 or CLJU_c04930) and (CLJU_c04900 or CLJU_c23530) and (CLJU_c04940 or CLJU_c23510)

8. nitrate reductase (ferredoxin)
   ferredoxin (reduced form 4:2) + 2 H+ + Nitrate → ferredoxin (oxidized form 4:2) + H2O + Nitrite  (cytosol)
   Genes: CLJU_c23730 and CLJU_c23720 and CLJU_c23710

9. Hydroxylamine reductase, EC 1.7.1.10, 1.7.99.1
   2 H+ + Hydroxylamine + NADH → H2O + NAD+ + Ammonium  (cytosol)
   Genes: CLJU_c27260 or CLJU_c07730

10. nitrate transport in via proton symport
   H+ [extracellular space] + Nitrate [extracellular space] → H+ [cytosol] + Nitrate [cytosol]
   Genes: CLJU_c23740

Genes: CLJU_c15340, CLJU_c15330, CLJU_c09090, CLJU_c09100, CLJU_c09110, CLJU_c37240, CLJU_c27260, CLJU_c07730, CLJU_c42660, CLJU_c42670, CLJU_c04040, CLJU_c23520, CLJU_c04930, CLJU_c04900, CLJU_c23530, CLJU_c04940, CLJU_c23510, CLJU_c23740, CLJU_c23730, CLJU_c23720, CLJU_c23710, CLJU_c23750, CLJU_c23760, CLJU_c23770

Subsystem: Nitrogen Metabolism